One subsystem of AGORA 1.03 Ruminococcus torques ATCC 27756, a genome-scale metabolic model of Ruminococcus torques ATCC 27756: 15 reactions and 6 genes.

- Dextrin + 5 H2O => 6 D-glucose in the cytosol. Maltodextrin glucosidase (dextrin), encoded by 411460.6.peg.769.
- H2O + Isomaltose, Brachiose => 2 D-glucose in the cytosol. Isomaltose 6-alpha-D-glucanohydrolase, encoded by 411460.6.peg.769.
- H2O + Maltose 6-phosphate => D-Glucose 6-phosphate + D-glucose in the cytosol. maltose-6-phosphate hydrolase, no gene assigned.
- Maltose + maltotriose => D-glucose + Maltotetraose in the cytosol. Amylomaltase (maltotriose) (EC 2.4.1.25), encoded by 411460.6.peg.1536.
- Maltose + Maltotetraose => D-glucose + maltopentaose in the cytosol. Amylomaltase (maltotetraose) (EC 2.4.1.25), encoded by 411460.6.peg.1536.
- Maltose + maltopentaose => D-glucose + Maltohexaose in the cytosol. Amylomaltase (maltopentaose) (EC 2.4.1.25), encoded by 411460.6.peg.1536.
- Maltose + Maltohexaose => D-glucose + maltoheptaose in the cytosol. Amylomaltase (maltohexaose) (EC 2.4.1.25), encoded by 411460.6.peg.1536.
- H2O + maltoheptaose => D-glucose + Maltohexaose in the cytosol. Maltodextrin glucosidase (maltoheptaose) (EC 3.2.1.20), encoded by 411460.6.peg.769.
- H2O + Maltohexaose => D-glucose + maltopentaose in the cytosol. Maltodextrin glucosidase (maltohexaose) (EC 3.2.1.20), encoded by 411460.6.peg.769.
- H2O + maltopentaose => D-glucose + Maltotetraose in the cytosol. Maltodextrin glucosidase (maltopentaose) (EC 3.2.1.20, 3.2.1.74), encoded by 411460.6.peg.769.
- H2O + Maltotetraose => D-glucose + maltotriose in the cytosol. Maltodextrin glucosidase (maltotetraose), encoded by 411460.6.peg.769.
- H2O + maltotriose => D-glucose + Maltose in the cytosol. Maltodextrin Glucosidase (Maltotriose) (EC 3.2.1.20), encoded by 411460.6.peg.769.
- H2O + Maltose => 2 D-glucose in the cytosol. Alpha-Glucosidase (EC 3.2.1.20), encoded by 411460.6.peg.2125 or 411460.6.peg.769.
- Glycogen + H+ + phosphate <=> D-Glucose 1-phosphate + glycogen(n-1) in the cytosol. Glycogen phosphorylase, encoded by 411460.6.peg.1537 or 411460.6.peg.1823.
- ADP alpha-D-glucoside(2-) + glycogen(n-1) <=> ADP + Glycogen in the cytosol. Glycogen synthase ADPGlc, encoded by 411460.6.peg.37.

Genes: 411460.6.peg.1536, 411460.6.peg.769, 411460.6.peg.1537, 411460.6.peg.1823, 411460.6.peg.37, 411460.6.peg.2125

Subsystem: Starch and sucrose metabolism